Histidine Biosynthesis in Thermotoga maritima MSB8
Subsystem of Result_T_maritima_iTZ479 (ankueken/SCC), a genome-scale metabolic model of Thermotoga maritima MSB8. It holds 11 reactions and 10 genes.

1. ATP phosphoribosyltransferase reversible
   ATP + 5-Phospho-alpha-D-ribose 1-diphosphate => Diphosphate + 1-(5-Phosphoribosyl)-ATP  (cytosol)
   Genes: TM_1042 and TM_1043

2. ATP phosphoribosyltransferase reversible
   Diphosphate + 1-(5-Phosphoribosyl)-ATP => ATP + 5-Phospho-alpha-D-ribose 1-diphosphate  (cytosol)
   Genes: TM_1042 and TM_1043

3. phosphoribosyl-ATP pyrophosphatase, EC 3.6.1.31
   H2O + 1-(5-Phosphoribosyl)-ATP => H+ + Diphosphate + 1-(5-Phosphoribosyl)-AMP  (cytosol)
   Genes: TM_1035

4. phosphoribosyl-AMP cyclohydrolase, EC 3.5.4.19
   H2O + 1-(5-Phosphoribosyl)-AMP => 1-(5-Phosphoribosyl)-5-[(5-phosphoribosylamino)methylideneamino]imidazole-4-carboxamide  (cytosol)
   Genes: TM_1035

5. 1-(5-phosphoribosyl)-5-[(5-phosphoribosylamino)methylideneamino)imidazole-4-carboxamide isomerase (irreversible)
   1-(5-Phosphoribosyl)-5-[(5-phosphoribosylamino)methylideneamino]imidazole-4-carboxamide => 5-[(5-phospho-1-deoxyribulos-1-ylamino)methylideneamino]-1-(5-phosphoribosyl)imidazole-4-carboxamide  (cytosol)
   Genes: TM_1037

6. Imidazole-glycerol-3-phosphate synthase, EC 2.4.2.-, 4.1.3.-, 4.3.2.
   L-Glutamine + 5-[(5-phospho-1-deoxyribulos-1-ylamino)methylideneamino]-1-(5-phosphoribosyl)imidazole-4-carboxamide => 5-Amino-1-(5-Phospho-D-ribosyl)imidazole-4-carboxamide + D-erythro-1-(Imidazol-4-yl)glycerol 3-phosphate + L-Glutamate + H+  (cytosol)
   Genes: TM_1036 and TM_1038

7. imidazoleglycerol-phosphate dehydratase, EC 4.2.1.19
   D-erythro-1-(Imidazol-4-yl)glycerol 3-phosphate => H2O + 3-(Imidazol-4-yl)-2-oxopropyl phosphate  (cytosol)
   Genes: TM_1039

8. histidinol-phosphate transaminase reversible, EC 2.6.1.9
   L-Glutamate + 3-(Imidazol-4-yl)-2-oxopropyl phosphate => 2-Oxoglutarate + L-Histidinol phosphate  (cytosol)
   Genes: TM_1040

9. histidinol-phosphate transaminase reversible, EC 2.6.1.9
   2-Oxoglutarate + L-Histidinol phosphate => L-Glutamate + 3-(Imidazol-4-yl)-2-oxopropyl phosphate  (cytosol)
   Genes: TM_1040

10. histidinol-phosphatase, EC 3.1.3.15
   H2O + L-Histidinol phosphate => L-Histidinol + Phosphate  (cytosol)
   Genes: TM_0804

11. histidinol dehydrogenase, EC 1.1.1.23
   H2O + L-Histidinol + 2 NAD+ => 3 H+ + L-Histidine + 2 NADH  (cytosol)
   Genes: TM_1041